model_spneumoniaeR6 (BioSystemsUM/BioISO): Biosynthesis of unsaturated fatty acids
Organism: an organism or community that the file does not name
4 reactions and 3 genes.

1. Hexadecanoyl-[acp]+Malonyl-[acyl-carrierprotein]=>3-Oxostearoyl-[acp]+Acyl-carrierprotein+CO2 (R07762_C3_cytop), EC 2.3.1.179, 2.3.1.199, 2.3.1.41
   Hexadecanoyl-[acp] + Malonyl-[acyl-carrier protein] => Acyl-carrier protein + CO2 + 3-Oxostearoyl-[acp]  (cytoplasmic)
   Genes: fabF
   KEGG R07762

2. 3-Oxostearoyl-[acp]+NADPH+H+<=>3-Hydroxyoctadecanoyl-[acp]+NADP+ (R07763_C3_cytop), EC 1.1.1.100
   H+ + NADPH + 3-Oxostearoyl-[acp] <=> NADP+ + 3-Hydroxyoctadecanoyl-[acp]  (cytoplasmic)
   Genes: spr0710 or fabG or fabG
   KEGG R07763

3. 3-Hydroxyoctadecanoyl-[acp]<=>(2E)-Octadecenoyl-[acp]+H2O (R07764_C3_cytop), EC 4.2.1.134
   3-Hydroxyoctadecanoyl-[acp] <=> H2O + (2E)-Octadecenoyl-[acp]  (cytoplasmic)
   KEGG R07764

4. (2E)-Octadecenoyl-[acp]+NADH+H+<=>Octadecanoyl-[acyl-carrierprotein]+NAD+ (R07765_C3_cytop), EC 1.3.1.93
   NADH + (2E)-Octadecenoyl-[acp] + H+ <=> Octadecanoyl-[acyl-carrier protein] + NAD+  (cytoplasmic)
   KEGG R07765

Genes: spr0710, fabG, fabF